596315.3 (emmamglass/ProbioticsAndWomensHealth): Glycolysis / Gluconeogenesis
Organism: Peptostreptococcus stomatis DSM 17678
19 reactions and 22 genes.
The model file names no subsystems; reactions are grouped by the subsystem or pathway that their identifiers have in BiGG, VMH, KEGG or MetaCyc, so a group may be only a fragment of its pathway.
Gene identifiers with a prefix, such as tit:Thit_0255, appear to be sequence matches in KEGG and can belong to other species.

reaction | equation | compartment | EC | gene rule | PMID
Enzyme N6-(Dihydrolipoyl)Lysine:Nad+ Oxidoreductase; Dihydrolipoyl Dehydrogenase | Dihydrolipoamide-E + NAD <-> Enzyme N6-(lipoyl)lysine + NADH + H+ | cytosol | 1.8.1.4 | tit:Thit_0255 | -
Protein-N(pai)-phosphohistidine:sugar N(pai)-phosphotransferase | Protein N-pros-phosphohistidine + ALPHA-D-GLUCOSE <-> Protein histidine + 6-O-phosphonato-alpha-D-glucopyranose | cytosol | 2.7.1.69 | csb:CLSA_c10070 | -
RXN-6182 | 6-O-phosphonato-alpha-D-glucopyranose <-> 6-O-phosphonato-beta-D-fructofuranose | cytosol | 5.3.1.9 | cdf:CD630_32850 | -
6-phosphofructokinase | ATP + 6-O-phosphonato-beta-D-fructofuranose <-> 1,6-di-O-phosphonato-beta-D-fructofuranose + ADP + H+ | cytosol | 2.7.1.11 | phx:KGNDJEFE_00463 | -
1,6-Diphosphofructose aldolase | 1,6-di-O-phosphonato-beta-D-fructofuranose <-> Glycerone-phosphate + Glyceraldehyde3-phosphate | cytosol | 4.1.2.13 | cdf:CD630_04030 | -
Triosephosphate Isomerase | Glyceraldehyde3-phosphate <-> Glycerone-phosphate | cytosol | 5.3.1.1 | phx:KGNDJEFE_00621 | -
3-phosphoglyceraldehyde dehydrogenase | NAD + Phosphate + Glyceraldehyde3-phosphate <-> 1,3-Bisphospho-D-glycerate + NADH + H+ | cytosol | 1.2.1.12, 1.2.1.59 | cdf:CD630_31740 or cdc:CD196_1687 | -
3-PGK | ATP + 3-Phosphoglycerate <-> ADP + 1,3-Bisphospho-D-glycerate | cytosol | 2.7.2.3 | dsd:GD606_04755 or phx:KGNDJEFE_00620 | -
D-fructose 1,6-diphosphatase | H2O + 1,6-di-O-phosphonato-beta-D-fructofuranose <-> Phosphate + 6-O-phosphonato-beta-D-fructofuranose | cytosol | 3.1.3.11 | cdc:CD196_1051 | -
ATP:alpha-D-glucose 6-phosphotransferase | ATP + ALPHA-D-GLUCOSE <-> ADP + H+ + 6-O-phosphonato-alpha-D-glucopyranose | cytosol | 2.7.1.1, 2.7.1.2 | bce:BC0441 | -
ALCOHOL-DEHYDROG-RXN | Ethanol + NAD <-> NADH + H+ + Acetaldehyde | cytosol | 1.1.1.1, 1.1.1.71 | gfl:GRFL_0151 or ene:ENT_01630 | -
2-Phospho-D-glycerate 2,3-phosphomutase | 3-Phosphoglycerate <-> 2-Phospho-D-glycerate | cytosol | 5.4.2.1, 5.4.2.11, 5.4.2.12 | roc:HF520_00040 | -
14-3-2-protein | 2-Phospho-D-glycerate <-> H2O + Phosphoenolpyruvate | cytosol | 4.2.1.11 | psor:RSJ16_02100 | -
ATP:pyruvate 2-O-phosphotransferase | ADP + Phosphoenolpyruvate + H+ <-> ATP + Pyruvate | cytosol | 2.7.1.40 | cdf:CD630_33940 | -
pyruvate synthase | 2 Oxidizedferredoxin + CoA + Pyruvate <-> 2 Reducedferredoxin + CO2 + Acetyl-CoA + H+ | cytosol | 1.2.7.-, 1.2.7.1 | phx:KGNDJEFE_00337 or cdf:CD630_26820 or phx:KGNDJEFE_00336 | -
Glucokinase | ATP + beta-D-Glucose <-> ADP + H+ + beta-D-Glucose 6-phosphate | cytosol | 2.7.1.1, 2.7.1.2 | bce:BC0441 | -
Glucose-6-Phosphate Isomerase | D-glucose-6-phosphate <-> beta-D-Glucose 6-phosphate | cytosol | 5.1.3.15, 5.3.1.9 | cdf:CD630_32850 | -
Glucose-6-Phosphate Isomerase | beta-D-Glucose 6-phosphate <-> D-fructose-6-phosphate | cytosol | 5.3.1.9 | cdf:CD630_32850 | -
Phosphoglucomutase | Glucose-1-phosphate <-> D-glucose-6-phosphate | cytosol | 5.4.2.2, 5.4.2.5 | roc:HF520_05080 or stur:STURON_00823 | -

Genes: tit:Thit_0255, csb:CLSA_c10070, gfl:GRFL_0151, ene:ENT_01630, phx:KGNDJEFE_00621, cdf:CD630_32850, phx:KGNDJEFE_00463, phx:KGNDJEFE_00337, cdf:CD630_26820, phx:KGNDJEFE_00336, cdf:CD630_31740, cdc:CD196_1687, roc:HF520_00040, cdf:CD630_33940, dsd:GD606_04755, phx:KGNDJEFE_00620, cdf:CD630_04030, bce:BC0441, roc:HF520_05080, stur:STURON_00823, cdc:CD196_1051, psor:RSJ16_02100